# Secondary Metabolites: Glyoxylate Cycle (SMP0458223)

Organism: Salmonella enterica subsp. enterica serovar Gallinarum str. 287/91
Category: Metabolite Pathway / Metabolic
Propagated by homology from SMP0000983

## Description
The glyoxylate cycle starts with the interaction of Acetyl-Coa with a water molecule and Oxalacetic acid interact through a Citrate synthase resulting in a release of a coenzyme a and citric acid. The citric acid gets dehydrated through a citrate hydro-lyase resulting in the release of a water molecule and cis-Aconitic acid. The cis-Aconitic acid is then hydrated in an reversible reaction through an aconitate hydratase resulting in an Isocitric acid. The isocitric acid then interacts in a reversible reaction through isocitrate lyase resulting in the release of a succinic acid and a glyoxylic acid. The glyoxylic acid then reacts in a reversible reaction with an acetyl-coa, and a water molecule in a reversible reaction, resulting in a release of a coenzyme A, a hydrogen ion and an L-malic acid. The L-malic acid interacts in a reversible reaction through a NAD driven malate dehydrogenase resulting in the release of NADH, a hydrogen ion and an Oxalacetic acid.